# Purine metabolism - Streptomyces hygroscopicus subsp. jinggangensis 5008
KEGG pathway shy00230
Organism: Streptomyces hygroscopicus subsp. jinggangensis 5008 (Prokaryotes > Bacteria > Actinomycetota > Streptomyces)
The steps and any description are KEGG's general ones. This genome's genes are matched to them by orthology.
Class: Metabolism > Nucleotide metabolism

De novo purine biosynthesis, PRPP + glutamine => IMP (module M00048, complete in this genome)
1) 5-Phospho-alpha-D-ribose 1-diphosphate + L-Glutamine => 5-Phosphoribosylamine. 5-Phosphoribosylamine + Diphosphate + L-Glutamate <=> L-Glutamine + 5-Phospho-alpha-D-ribose 1-diphosphate + H2O (R01072, EC 2.4.2.14). Catalysed by amidophosphoribosyltransferase: SHJG_5011.
2) 5-Phosphoribosylamine => 5'-Phosphoribosylglycinamide. ATP + 5-Phosphoribosylamine + Glycine <=> ADP + Orthophosphate + 5'-Phosphoribosylglycinamide (R04144, EC 6.3.4.13). Catalysed by phosphoribosylamine---glycine ligase: SHJG_5025.
3) 5'-Phosphoribosylglycinamide => 5'-Phosphoribosyl-N-formylglycinamide. 10-Formyltetrahydrofolate + 5'-Phosphoribosylglycinamide <=> Tetrahydrofolate + 5'-Phosphoribosyl-N-formylglycinamide (R04325, EC 2.1.2.2). Catalysed by phosphoribosylglycinamide formyltransferase 1: SHJG_5915.
4) 5'-Phosphoribosyl-N-formylglycinamide => 2-(Formamido)-N1-(5'-phosphoribosyl)acetamidine. ATP + 5'-Phosphoribosyl-N-formylglycinamide + L-Glutamine + H2O <=> ADP + Orthophosphate + 2-(Formamido)-N1-(5'-phosphoribosyl)acetamidine + L-Glutamate (R04463, EC 6.3.5.3). Catalysed by phosphoribosylformylglycinamidine synthase subunit PurS: SHJG_5018; phosphoribosylformylglycinamidine synthase subunit PurQ / glutaminase: SHJG_5017; phosphoribosylformylglycinamidine synthase subunit PurL: SHJG_5016.
5) 2-(Formamido)-N1-(5'-phosphoribosyl)acetamidine => Aminoimidazole ribotide. ATP + 2-(Formamido)-N1-(5'-phosphoribosyl)acetamidine <=> ADP + Orthophosphate + Aminoimidazole ribotide (R04208, EC 6.3.3.1). Catalysed by phosphoribosylformylglycinamidine cyclo-ligase: SHJG_5010.
6) Aminoimidazole ribotide => 5-Carboxyamino-1-(5-phospho-D-ribosyl)imidazole. ATP + Aminoimidazole ribotide + HCO3- <=> ADP + Orthophosphate + 5-Carboxyamino-1-(5-phospho-D-ribosyl)imidazole (R07404, EC 6.3.4.18). Catalysed by 5-(carboxyamino)imidazole ribonucleotide synthase: SHJG_4525.
7) 5-Carboxyamino-1-(5-phospho-D-ribosyl)imidazole <=> 1-(5-Phospho-D-ribosyl)-5-amino-4-imidazolecarboxylate (R07405, EC 5.4.99.18). Catalysed by 5-(carboxyamino)imidazole ribonucleotide mutase: SHJG_4524.
8) 1-(5-Phospho-D-ribosyl)-5-amino-4-imidazolecarboxylate <=> 1-(5'-Phosphoribosyl)-5-amino-4-(N-succinocarboxamide)-imidazole. ATP + 1-(5-Phospho-D-ribosyl)-5-amino-4-imidazolecarboxylate + L-Aspartate <=> ADP + Orthophosphate + 1-(5'-Phosphoribosyl)-5-amino-4-(N-succinocarboxamide)-imidazole (R04591, EC 6.3.2.6). Catalysed by phosphoribosylaminoimidazole-succinocarboxamide synthase: SHJG_5021.
9) 1-(5'-Phosphoribosyl)-5-amino-4-(N-succinocarboxamide)-imidazole <=> 1-(5'-Phosphoribosyl)-5-amino-4-imidazolecarboxamide. 1-(5'-Phosphoribosyl)-5-amino-4-(N-succinocarboxamide)-imidazole <=> Fumarate + 1-(5'-Phosphoribosyl)-5-amino-4-imidazolecarboxamide (R04559, EC 4.3.2.2). Catalysed by adenylosuccinate lyase: SHJG_2692.
10) 1-(5'-Phosphoribosyl)-5-amino-4-imidazolecarboxamide => 1-(5'-Phosphoribosyl)-5-formamido-4-imidazolecarboxamide. 10-Formyltetrahydrofolate + 1-(5'-Phosphoribosyl)-5-amino-4-imidazolecarboxamide <=> Tetrahydrofolate + 1-(5'-Phosphoribosyl)-5-formamido-4-imidazolecarboxamide (R04560, EC 2.1.2.3). Catalysed by phosphoribosylaminoimidazolecarboxamide formyltransferase / IMP cyclohydrolase: SHJG_5916.
11) 1-(5'-Phosphoribosyl)-5-formamido-4-imidazolecarboxamide <=> IMP. IMP + H2O <=> 1-(5'-Phosphoribosyl)-5-formamido-4-imidazolecarboxamide (R01127, EC 3.5.4.10). Catalysed by phosphoribosylaminoimidazolecarboxamide formyltransferase / IMP cyclohydrolase: SHJG_5916.

Purine degradation, xanthine => urea (module M00546, complete in this genome)
1) Xanthine => Urate. Xanthine + NAD+ + H2O <=> Urate + NADH + H+ (R02103, EC 1.17.1.4). Catalysed by xanthine dehydrogenase YagR molybdenum-binding subunit: SHJG_0675, SHJG_7773; xanthine dehydrogenase YagS FAD-binding subunit: SHJG_0676, SHJG_7772; xanthine dehydrogenase YagT iron-sulfur-binding subunit: SHJG_0677, SHJG_7771.
2) Urate => 5-Hydroxyisourate. Urate + Oxygen + H2O <=> 5-Hydroxyisourate + Hydrogen peroxide (R02106, EC 1.7.3.3). Catalysed by urate oxidase: SHJG_7271.
3) 5-Hydroxyisourate => 5-Hydroxy-2-oxo-4-ureido-2,5-dihydro-1H-imidazole-5-carboxylate. 5-Hydroxyisourate + H2O <=> 5-Hydroxy-2-oxo-4-ureido-2,5-dihydro-1H-imidazole-5-carboxylate (R06601, EC 3.5.2.17). Catalysed by 5-hydroxyisourate hydrolase: SHJG_7270.
4) 5-Hydroxy-2-oxo-4-ureido-2,5-dihydro-1H-imidazole-5-carboxylate => (S)-Allantoin. 5-Hydroxy-2-oxo-4-ureido-2,5-dihydro-1H-imidazole-5-carboxylate <=> (S)-Allantoin + CO2 (R06604, EC 4.1.1.97). Catalysed by 2-oxo-4-hydroxy-4-carboxy-5-ureidoimidazoline decarboxylase: SHJG_7269, SHJG_5981.
5) (S)-Allantoin <=> Allantoate. (S)-Allantoin + H2O <=> Allantoate (R02425, EC 3.5.2.5). Catalysed by allantoinase: SHJG_7296.
6) Allantoate <=> Urea. Allantoate + H2O <=> (S)-Ureidoglycolate + Urea (R02422, EC 3.5.3.4). Catalysed by allantoicase: SHJG_7297.

Adenine ribonucleotide degradation, AMP => Urate (module M00958, complete in this genome)
1) AMP => IMP. Reaction R00181. No gene is listed for this step.
2) IMP => Inosine. IMP + H2O <=> Inosine + Orthophosphate (R01126, EC 3.1.3.5). Catalysed by 5'-nucleotidase: SHJG_4931; 5'-nucleotidase: SHJG_4337.
3) From the substrate of step 1: AMP => Adenosine. AMP + H2O <=> Adenosine + Orthophosphate (R00183, EC 3.1.3.5). Catalysed by 5'-nucleotidase: SHJG_4931; 5'-nucleotidase: SHJG_4337.
4) Adenosine => Inosine. Adenosine + H2O <=> Inosine + Ammonia (R01560, EC 3.5.4.4). Catalysed by adenosine deaminase: SHJG_5773, SHJG_6015, SHJG_1992, SHJG_2169; purine-nucleoside/S-methyl-5'-thioadenosine phosphorylase / adenosine deaminase: SHJG_3561.
5) Inosine <=> Hypoxanthine. Inosine + Orthophosphate <=> Hypoxanthine + alpha-D-Ribose 1-phosphate (R01863, EC 2.4.2.1). Catalysed by purine-nucleoside phosphorylase: SHJG_6031; purine-nucleoside/S-methyl-5'-thioadenosine phosphorylase / adenosine deaminase: SHJG_3561.
6) Hypoxanthine => Xanthine. Hypoxanthine + NAD+ + H2O <=> Xanthine + NADH + H+ (R01768, EC 1.17.1.4). Catalysed by xanthine dehydrogenase YagR molybdenum-binding subunit: SHJG_0675, SHJG_7773; xanthine dehydrogenase YagS FAD-binding subunit: SHJG_0676, SHJG_7772; xanthine dehydrogenase YagT iron-sulfur-binding subunit: SHJG_0677, SHJG_7771.
7) Xanthine => Urate. Reaction R02103 (SHJG_0675, SHJG_7773, SHJG_0676, SHJG_7772, SHJG_0677, SHJG_7771), as in step 1 of module M00546.

Guanine ribonucleotide biosynthesis, IMP => GDP,GTP (module M00050, complete in this genome)
1) IMP => Xanthosine 5'-phosphate. IMP + NAD+ + H2O <=> Xanthosine 5'-phosphate + NADH + H+ (R01130, EC 1.1.1.205). Catalysed by IMP dehydrogenase: SHJG_5867, SHJG_5868.
2) Xanthosine 5'-phosphate => GMP. ATP + Xanthosine 5'-phosphate + Ammonia <=> AMP + Diphosphate + GMP (R01230, EC 6.3.5.2). Catalysed by GMP synthase (glutamine-hydrolysing): SHJG_5882. Alternatively: ATP + Xanthosine 5'-phosphate + L-Glutamine + H2O <=> AMP + Diphosphate + GMP + L-Glutamate (R01231, EC 6.3.5.2). Catalysed by GMP synthase (glutamine-hydrolysing): SHJG_5882.
3) GMP <=> GDP. ATP + GMP <=> ADP + GDP (R00332, EC 2.7.4.8). Catalysed by guanylate kinase: SHJG_2904, SHJG_p1071.
4) GDP <=> GTP. ATP + GDP <=> ADP + GTP (R00330, EC 2.7.4.6). Catalysed by nucleoside-diphosphate kinase: SHJG_4104.

Adenine ribonucleotide biosynthesis, IMP => ADP,ATP (module M00049, complete in this genome)
1) IMP => N6-(1,2-Dicarboxyethyl)-AMP. GTP + IMP + L-Aspartate <=> GDP + Orthophosphate + N6-(1,2-Dicarboxyethyl)-AMP (R01135, EC 6.3.4.4). Catalysed by adenylosuccinate synthase: SHJG_5398.
2) N6-(1,2-Dicarboxyethyl)-AMP => AMP. N6-(1,2-Dicarboxyethyl)-AMP <=> Fumarate + AMP (R01083, EC 4.3.2.2). Catalysed by adenylosuccinate lyase: SHJG_2692.
3) AMP <=> ADP. ATP + AMP <=> 2 ADP (R00127, EC 2.7.4.3). Catalysed by adenylate kinase: SHJG_5818, SHJG_2436.
4) ADP <=> ATP. ATP + NDP <=> ADP + Nucleoside triphosphate (R00331, EC 2.7.4.6). Catalysed by nucleoside-diphosphate kinase: SHJG_4104.

Deoxyribonucleotide biosynthesis, ADP/GDP/CDP/UDP => dATP/dGTP/dCTP/dUTP (module M00053, complete in this genome)
1) ADP => dADP. dADP + Thioredoxin disulfide + H2O <=> Thioredoxin + ADP (R02017, EC 1.17.4.1). Catalysed by ribonucleoside-diphosphate reductase alpha chain: SHJG_3780, SHJG_6341, SHJG_6903; ribonucleoside-diphosphate reductase beta chain: SHJG_3781, SHJG_6340.
2) dADP <=> dATP. ATP + dADP <=> ADP + dATP (R01137, EC 2.7.4.6). Catalysed by nucleoside-diphosphate kinase: SHJG_4104.
3) New starting compound: GDP => dGDP. dGDP + Thioredoxin disulfide + H2O <=> GDP + Thioredoxin (R02019, EC 1.17.4.1). Catalysed by ribonucleoside-diphosphate reductase alpha chain: SHJG_3780, SHJG_6341, SHJG_6903; ribonucleoside-diphosphate reductase beta chain: SHJG_3781, SHJG_6340.
4) dGDP <=> dGTP. ATP + dGDP <=> ADP + dGTP (R01857, EC 2.7.4.6). Catalysed by nucleoside-diphosphate kinase: SHJG_4104.
5) New starting compound: CDP => dCDP. dCDP + Thioredoxin disulfide + H2O <=> Thioredoxin + CDP (R02024, EC 1.17.4.1). Catalysed by ribonucleoside-diphosphate reductase alpha chain: SHJG_3780, SHJG_6341, SHJG_6903; ribonucleoside-diphosphate reductase beta chain: SHJG_3781, SHJG_6340.
6) dCDP => dCTP. ATP + dCDP <=> ADP + dCTP (R02326, EC 2.7.4.6). Catalysed by nucleoside-diphosphate kinase: SHJG_4104.
7) New starting compound: UDP => dUDP. dUDP + Thioredoxin disulfide + H2O <=> Thioredoxin + UDP (R02018, EC 1.17.4.1). Catalysed by ribonucleoside-diphosphate reductase alpha chain: SHJG_3780, SHJG_6341, SHJG_6903; ribonucleoside-diphosphate reductase beta chain: SHJG_3781, SHJG_6340.
8) dUDP => dUTP. ATP + dUDP <=> ADP + dUTP (R02331, EC 2.7.4.6). Catalysed by nucleoside-diphosphate kinase: SHJG_4104.

Guanine ribonucleotide degradation, GMP => Urate (module M00959, partly present)
1) GMP => Guanosine. GMP + H2O <=> Guanosine + Orthophosphate (R01227, EC 3.1.3.5). Catalysed by 5'-nucleotidase: SHJG_4931; 5'-nucleotidase: SHJG_4337.
2) Guanosine <=> Guanine. Guanosine + Orthophosphate <=> Guanine + alpha-D-Ribose 1-phosphate (R02147, EC 2.4.2.1). Catalysed by purine-nucleoside phosphorylase: SHJG_6031; purine-nucleoside/S-methyl-5'-thioadenosine phosphorylase / adenosine deaminase: SHJG_3561.
3) Guanine => Xanthine. Reaction R01676. No gene is listed for this step.
4) Xanthine => Urate. Reaction R02103 (SHJG_0675, SHJG_7773, SHJG_0676, SHJG_7772, SHJG_0677, SHJG_7771), as in step 1 of module M00546.

Further reactions
D-Ribose 5-phosphate => 5-Phospho-alpha-D-ribose 1-diphosphate. ATP + D-Ribose 5-phosphate <=> AMP + 5-Phospho-alpha-D-ribose 1-diphosphate (R01049, EC 2.7.6.1). Catalysed by ribose-phosphate pyrophosphokinase: SHJG_4595.
1-(5'-Phosphoribosyl)-5-amino-4-imidazolecarboxamide <=> 5-Amino-4-imidazolecarboxyamide. 1-(5'-Phosphoribosyl)-5-amino-4-imidazolecarboxamide + Diphosphate <=> 5-Amino-4-imidazolecarboxyamide + 5-Phospho-alpha-D-ribose 1-diphosphate (R04378, EC 2.4.2.7). Catalysed by adenine phosphoribosyltransferase: SHJG_2938.
Adenine => Hypoxanthine. Adenine + H2O <=> Hypoxanthine + Ammonia (R01244, EC 3.5.4.2). Catalysed by adenine deaminase: SHJG_4035.
Hypoxanthine => IMP. IMP + Diphosphate <=> Hypoxanthine + 5-Phospho-alpha-D-ribose 1-diphosphate (R01132, EC 2.4.2.8). Catalysed by hypoxanthine phosphoribosyltransferase: SHJG_5532.
Adenine <=> Deoxyadenosine. Deoxyadenosine + Orthophosphate <=> Adenine + 2-Deoxy-D-ribose 1-phosphate (R02557, EC 2.4.2.1). Catalysed by purine-nucleoside phosphorylase: SHJG_6031.
dAMP <=> dADP. ATP + dAMP <=> ADP + dADP (R01547, EC 2.7.4.3). Catalysed by adenylate kinase: SHJG_5818, SHJG_2436.
dAMP <=> Deoxyadenosine. dAMP + H2O <=> Deoxyadenosine + Orthophosphate (R02088, EC 3.1.3.5). Catalysed by 5'-nucleotidase: SHJG_4931; 5'-nucleotidase: SHJG_4337.
Deoxyadenosine => Deoxyinosine. Deoxyadenosine + H2O <=> Deoxyinosine + Ammonia (R02556, EC 3.5.4.4). Catalysed by adenosine deaminase: SHJG_5773, SHJG_6015, SHJG_1992, SHJG_2169.
Deoxyinosine <=> Hypoxanthine. Deoxyinosine + Orthophosphate <=> Hypoxanthine + 2-Deoxy-D-ribose 1-phosphate (R02748, EC 2.4.2.1). Catalysed by purine-nucleoside phosphorylase: SHJG_6031.
AMP <=> Adenine. AMP + Diphosphate <=> Adenine + 5-Phospho-alpha-D-ribose 1-diphosphate (R00190, EC 2.4.2.7). Catalysed by adenine phosphoribosyltransferase: SHJG_2938.
Adenosine <=> AMP. ATP + Adenosine <=> ADP + AMP (R00185, EC 2.7.1.20). Catalysed by adenosine kinase: SHJG_3638.
Adenosine <=> Adenine. Adenosine + Orthophosphate <=> Adenine + alpha-D-Ribose 1-phosphate (R01561, EC 2.4.2.1). Catalysed by purine-nucleoside phosphorylase: SHJG_6031; purine-nucleoside/S-methyl-5'-thioadenosine phosphorylase / adenosine deaminase: SHJG_3561.
Xanthine => Xanthosine 5'-phosphate. Xanthosine 5'-phosphate + Diphosphate <=> Xanthine + 5-Phospho-alpha-D-ribose 1-diphosphate (R02142, EC 2.4.2.8). Catalysed by hypoxanthine phosphoribosyltransferase: SHJG_5532.
Xanthosine 5'-phosphate => Xanthosine. Xanthosine 5'-phosphate + H2O <=> Xanthosine + Orthophosphate (R02719, EC 3.1.3.5). Catalysed by 5'-nucleotidase: SHJG_4931; 5'-nucleotidase: SHJG_4337.
Xanthosine <=> Xanthine. Xanthosine + Orthophosphate <=> Xanthine + alpha-D-Ribose 1-phosphate (R02297, EC 2.4.2.1). Catalysed by purine-nucleoside phosphorylase: SHJG_6031.
(S)-Allantoin <=> (R)(-)-Allantoin (R03925, EC 5.1.99.3). Catalysed by allantoin racemase: SHJG_3455.
Urea => HCO3- + Ammonia. Urea + 2 H2O <=> HCO3- + 2 Ammonia (R13420, EC 3.5.1.5). Catalysed by urease subunit alpha: SHJG_6627, SHJG_2668; urease subunit beta: SHJG_2669; urease subunit gamma: SHJG_2670; urease subunit gamma/beta: SHJG_6626.
Carbamoyl phosphate => HCO3- + Ammonia. ATP + Ammonia + HCO3- <=> ADP + Carbamoyl phosphate + H2O (R00150, EC 2.7.2.2). Catalysed by carbamate kinase: SHJG_1496.
ADP => P1,P4-Bis(5'-adenosyl)tetraphosphate. ADP + ATP <=> Orthophosphate + P1,P4-Bis(5'-adenosyl)tetraphosphate (R00126, EC 2.7.7.53). Catalysed by ATP adenylyltransferase: SHJG_2954.
ATP => 3',5'-Cyclic AMP. ATP <=> 3',5'-Cyclic AMP + Diphosphate (R00089, EC 4.6.1.1). Catalysed by adenylate cyclase: SHJG_6042.
3',5'-Cyclic AMP => AMP. 3',5'-Cyclic AMP + H2O <=> AMP (R00191, EC 3.1.4.53). Catalysed by 3',5'-cyclic-AMP phosphodiesterase: SHJG_2374.
GMP => IMP. IMP + Ammonia + NADP+ <=> GMP + NADPH + H+ (R01134, EC 1.7.1.7). Catalysed by GMP reductase: SHJG_2892.
Guanine => GMP. GMP + Diphosphate <=> Guanine + 5-Phospho-alpha-D-ribose 1-diphosphate (R01229, EC 2.4.2.8). Catalysed by hypoxanthine phosphoribosyltransferase: SHJG_5532.
dGTP => dGMP. dGTP + H2O <=> dGMP + Diphosphate (R01855, EC 3.6.1.-). Catalysed by XTP/dITP diphosphohydrolase: SHJG_4367.
dGMP <=> Deoxyguanosine. dGMP + H2O <=> Deoxyguanosine + Orthophosphate (R01968, EC 3.1.3.5). Catalysed by 5'-nucleotidase: SHJG_4931; 5'-nucleotidase: SHJG_4337.
dGMP <=> dGDP. ATP + dGMP <=> ADP + dGDP (R02090, EC 2.7.4.8). Catalysed by guanylate kinase: SHJG_2904, SHJG_p1071.
N6-Succino-2-amino-2'-deoxyadenylate => dZMP. N6-Succino-2-amino-2'-deoxyadenylate <=> dZMP + Fumarate (R12851, EC 4.3.2.2). Catalysed by adenylosuccinate lyase: SHJG_2692.
dZMP => dZDP. dZMP + ATP <=> dZDP + ADP (R12852, EC 2.7.4.8). Catalysed by guanylate kinase: SHJG_2904, SHJG_p1071.
dZDP => dZTP. dZDP + ATP <=> dZTP + ADP (R12853, EC 2.7.4.6). Catalysed by nucleoside-diphosphate kinase: SHJG_4104.
Deoxyguanosine <=> Guanine. Deoxyguanosine + Orthophosphate <=> Guanine + 2-Deoxy-D-ribose 1-phosphate (R01969, EC 2.4.2.1). Catalysed by purine-nucleoside phosphorylase: SHJG_6031.
dGTP => Deoxyguanosine. dGTP + H2O <=> Deoxyguanosine + Triphosphate (R01856, EC 3.1.5.1). Catalysed by dGTPase: SHJG_3946.
GTP => Guanosine 3'-diphosphate 5'-triphosphate. ATP + GTP <=> AMP + Guanosine 3'-diphosphate 5'-triphosphate (R00429, EC 2.7.6.5). Catalysed by GTP diphosphokinase / guanosine-3',5'-bis(diphosphate) 3'-diphosphatase: SHJG_2936, SHJG_6892.
Guanosine 3'-diphosphate 5'-triphosphate <=> Guanosine 3',5'-bis(diphosphate). Guanosine 3'-diphosphate 5'-triphosphate + H2O <=> Guanosine 3',5'-bis(diphosphate) + Orthophosphate (R03409, EC 3.6.1.11, 3.6.1.40). Catalysed by exopolyphosphatase / guanosine-5'-triphosphate,3'-diphosphate pyrophosphatase: SHJG_5580, SHJG_4562, SHJG_8241.
Guanosine 3',5'-bis(diphosphate) <=> GDP. Guanosine 3',5'-bis(diphosphate) + H2O <=> GDP + Diphosphate (R00336, EC 3.1.7.2). Catalysed by GTP diphosphokinase / guanosine-3',5'-bis(diphosphate) 3'-diphosphatase: SHJG_2936, SHJG_6892.
GTP => 3',5'-Cyclic GMP. GTP <=> 3',5'-Cyclic GMP + Diphosphate (R00434, EC 4.6.1.1). Catalysed by adenylate cyclase: SHJG_6042.
IDP <=> ITP. ATP + IDP <=> ADP + ITP (R00722, EC 2.7.4.6). Catalysed by nucleoside-diphosphate kinase: SHJG_4104.
ITP => IMP. ITP + H2O <=> IMP + Diphosphate (R00720, EC 3.6.1.66). Catalysed by XTP/dITP diphosphohydrolase: SHJG_4367.
ADP-ribose => D-Ribose 5-phosphate. ADP-ribose + H2O <=> AMP + D-Ribose 5-phosphate (R01054, EC 3.6.1.13, 3.6.1.-). Catalysed by ADP-ribose diphosphatase: SHJG_7286; ADP-ribose diphosphatase: SHJG_4997.
alpha-D-Ribose 1-phosphate <=> D-Ribose 5-phosphate (R01057, EC 5.4.2.2). Catalysed by phosphoglucomutase: SHJG_1995.
XTP => Xanthosine 5'-phosphate. XTP + H2O <=> Xanthosine 5'-phosphate + Diphosphate (R02720, EC 3.6.1.66). Catalysed by XTP/dITP diphosphohydrolase: SHJG_4367.
dIDP <=> dITP. ATP + dIDP <=> ADP + dITP (R03530, EC 2.7.4.6). Catalysed by nucleoside-diphosphate kinase: SHJG_4104.
dITP => 2'-Deoxyinosine 5'-phosphate. dITP + H2O <=> 2'-Deoxyinosine 5'-phosphate + Diphosphate (R03531, EC 3.6.1.66). Catalysed by XTP/dITP diphosphohydrolase: SHJG_4367.
2',3'-Cyclic AMP => 3'-AMP. 2',3'-Cyclic AMP + H2O <=> 3'-AMP (R03537, EC 3.1.4.16). Catalysed by 2',3'-cyclic-nucleotide 2'-phosphodiesterase / 3'-nucleotidase: SHJG_3489.
3'-AMP => Adenosine. 3'-AMP + H2O <=> Adenosine + Orthophosphate (R01562, EC 3.1.3.6). Catalysed by 2',3'-cyclic-nucleotide 2'-phosphodiesterase / 3'-nucleotidase: SHJG_3489.
2',3'-Cyclic GMP => Guanosine 3'-phosphate. 2',3'-Cyclic GMP + H2O <=> Guanosine 3'-phosphate (R05135, EC 3.1.4.16). Catalysed by 2',3'-cyclic-nucleotide 2'-phosphodiesterase / 3'-nucleotidase: SHJG_3489.
Guanosine 3'-phosphate => Guanosine. Guanosine 3'-phosphate + H2O <=> Guanosine + Orthophosphate (R02148, EC 3.1.3.6). Catalysed by 2',3'-cyclic-nucleotide 2'-phosphodiesterase / 3'-nucleotidase: SHJG_3489.
Sulfate => Adenylyl sulfate. ATP + Sulfate <=> Diphosphate + Adenylyl sulfate (R00529, EC 2.7.7.4). Catalysed by sulfate adenylyltransferase subunit 1: SHJG_7184; sulfate adenylyltransferase subunit 2: SHJG_7185.
Adenylyl sulfate => 3'-Phosphoadenylyl sulfate. ATP + Adenylyl sulfate <=> ADP + 3'-Phosphoadenylyl sulfate (R00509, EC 2.7.1.25). Catalysed by adenylylsulfate kinase: SHJG_7186.
Adenylyl sulfate => P1,P4-Bis(5'-adenosyl)tetraphosphate. Adenylyl sulfate + ATP <=> Sulfate + P1,P4-Bis(5'-adenosyl)tetraphosphate (R01618, EC 2.7.7.53). Catalysed by ATP adenylyltransferase: SHJG_2954.

Modules complete in this genome
De novo purine biosynthesis, PRPP + glutamine => IMP (M00048)
Adenine ribonucleotide biosynthesis, IMP => ADP,ATP (M00049)
Guanine ribonucleotide biosynthesis, IMP => GDP,GTP (M00050)
Deoxyribonucleotide biosynthesis, ADP/GDP/CDP/UDP => dATP/dGTP/dCTP/dUTP (M00053)
PRPP biosynthesis, ribose-5P => PRPP (M00005)
Purine degradation, xanthine => urea (M00546)
Adenine ribonucleotide degradation, AMP => Urate (M00958)
